. (ModelSEED/MicrobiomeNotebooks), a genome-scale metabolic model of Bacteroides fragilis: subsystems with one or two reactions
The model file names no subsystems; reactions are grouped by the subsystem or pathway that their identifiers have in BiGG, VMH, KEGG or MetaCyc, so a group may be only a fragment of its pathway.

methylglyoxal degradation VI
1. (R)-Propane-1,2-diol:NAD+ oxidoreductase (rxn02209_c0), EC 1.1.1.77
   NAD + (R)-1,2-Propanediol <=> NADH + H+ + D-Lactaldehyde  (cytosol)
   Genes: DNPFAC_05085

Biosynthesis of siderophore group nonribosomal peptides
1. Isochorismate pyruvate-hydrolase (rxn02177_c0), EC 3.3.2.1
   H2O + Isochorismate => Pyruvate + 2,3-Dihydroxy-2,3-dihydrobenzoate  (cytosol)
   Genes: DNPFAC_22355

superpathway of (Kdo)2-lipid A biosynthesis
1. D-arabinose-5-phosphate aldose-ketose-isomerase (rxn01117_c0), EC 5.3.1.13
   D-Arabinose5-phosphate <=> D-Ribulose5-phosphate  (cytosol)
   Genes: DNPFAC_04485

(aminomethyl)phosphonate degradation
1. diphosphate phosphohydrolase (rxn00001_c0), EC 3.6.1.1
   H2O + PPi => 2 Phosphate + H+  (cytosol)
   Genes: DNPFAC_09085

D-arabinose degradation II
1. D-arabinose aldose-ketose-isomerase (rxn01152_c0), EC 5.3.1.3
   D-Arabinose <=> D-Ribulose  (cytosol)
   Genes: DNPFAC_05080

Taurine and hypotaurine metabolism
1. ATP:acetate phosphotransferase (rxn00225_c0), EC 2.7.2.1, 2.7.2.15
   ATP + Acetate <=> ADP + Acetylphosphate  (cytosol)
   Genes: DNPFAC_06085
2. acetyl-CoA:phosphate acetyltransferase (rxn00173_c0), EC 2.3.1.8
   Phosphate + Acetyl-CoA <=> CoA + Acetylphosphate  (cytosol)
   Genes: DNPFAC_06080

2-deoxy-D-glucose 6-phosphate degradation
1. 2-deoxy-D-gluconate 3-dehydrogenase (rxn02842_c0), EC 1.1.1.125
   NAD + 2-Deoxy-D-gluconate <=> NADH + H+ + 3-Dehydro-2-deoxy-D-gluconate  (cytosol)
   Genes: DNPFAC_04255

spermine and spermidine degradation I
1. Spermidine acetyltransferase (rxn09264_c0), EC 2.3.1.57
   Acetyl-CoA + Spermidine => CoA + H+ + N1-Acetylspermidine  (cytosol)
   Genes: DNPFAC_14930

Inositol phosphate metabolism
1. 1D-myo-Inositol 1-phosphate phosphohydrolase (rxn00881_c0), EC 3.1.3.25
   H2O + Inositol 1-phosphate => Phosphate + L-Inositol  (cytosol)
   Genes: DNPFAC_02835
2. 1D-myo-Inositol 4-phosphate phosphohydrolase (rxn00882_c0), EC 3.1.3.25
   H2O + Inositol 4-phosphate => Phosphate + L-Inositol  (cytosol)
   Genes: DNPFAC_02835

poly(ribitol phosphate) wall teichoic acid biosynthesis I (B. subtilis)
1. UDP-N-acetyl-D-mannosamine:N-acetyl-beta-D-glucosaminyldiphosphoundecaprenol beta-1,4-N-acetylmannosaminyltransferase (rxn03852_c0), EC 2.4.1.187
   UDP-N-acetyl-D-mannosamine + Undecaprenyl diphospho N-acetyl-glucosamine <=> UDP + N-Acetyl-beta-D-mannosaminyl-1,4-N-acetyl-D- glucosaminyldiphosphoundecaprenol  (cytosol)
   Genes: DNPFAC_19040

Steroid hormone biosynthesis
1. Estrone 3-sulfate sulfohydrolase (rxn02798_c0), EC 3.1.6.1, 3.1.6.2
   H2O + Estrone 3-sulfate <=> Sulfate + H+ + Estrone  (cytosol)
   Genes: DNPFAC_00515 or DNPFAC_03215 or DNPFAC_03920 or DNPFAC_04245 or DNPFAC_06510 or DNPFAC_09310 or DNPFAC_09315 or DNPFAC_11795 or DNPFAC_14995 or DNPFAC_20750 or DNPFAC_20785 or DNPFAC_23525

Phosphonate and phosphinate metabolism
1. (2-Aminoethyl)phosphonate:pyruvate aminotransferase (rxn02900_c0), EC 2.6.1.37
   Pyruvate + Ciliatine <=> L-Alanine + Phosphonoacetaldehyde  (cytosol)
   Genes: DNPFAC_23100
2. 2-Phosphonoacetaldehyde phosphonohydrolase (rxn00537_c0), EC 3.11.1.1
   H2O + Phosphonoacetaldehyde => Phosphate + H+ + Acetaldehyde  (cytosol)
   Genes: DNPFAC_23105

L-lysine biosynthesis I
1. L-Aspartate-4-semialdehyde hydro-lyase (adding pyruvate and cyclizing) (rxn01644_c0), EC 4.2.1.52
   Pyruvate + L-Aspartate4-semialdehyde => 2 H2O + H+ + Dihydrodipicolinate  (cytosol)
   Genes: DNPFAC_17125

Carbon fixation in photosynthetic organisms
1. Sedoheptulose 1,7-bisphosphate D-glyceraldehyde-3-phosphate-lyase (rxn01334_c0), EC 4.1.2.-, 4.1.2.13
   Sedoheptulose 1,7-bisphosphate <=> Glycerone-phosphate + D-Erythrose4-phosphate  (cytosol)
   Genes: DNPFAC_21010 or DNPFAC_20765
2. D-Fructose 6-phosphate:D-glyceraldehyde-3-phosphate glycolaldehyde transferase (rxn00785_c0), EC 2.2.1.1
   D-fructose-6-phosphate + Glyceraldehyde3-phosphate <=> D-Xylulose5-phosphate + D-Erythrose4-phosphate  (cytosol)
   Genes: DNPFAC_12230

Aminobenzoate degradation
1. Acylamide aminohydrolase (rxn03869_c0), EC 3.5.1.4
   H2O + Benzamide => NH3 + Benzoate  (cytosol)
   Genes: DNPFAC_17010 or DNPFAC_19750
2. 4-Nitrophenyl phosphate phosphohydrolase (rxn02166_c0), EC 3.1.3.1, 3.1.3.2, 3.1.3.41
   H2O + 4-Nitrophenyl phosphate => Phosphate + PNP  (cytosol)
   Genes: DNPFAC_05630 or DNPFAC_06090 or DNPFAC_09335 or DNPFAC_23535

Lipoic acid metabolism
1. ATP:lipoate adenylyltransferase (rxn07584_c0), EC 2.7.7.63
   ATP + Lipoate => PPi + Lipoyl-AMP  (cytosol)
   Genes: DNPFAC_12110
2. ATP:lipoate adenylyltransferase (rxn15699_c0), EC 2.7.7.63
   ATP + (R)-Lipoic acid => PPi + Lipoyl-AMP  (cytosol)
   Genes: DNPFAC_12110

superoxide radicals degradation
1. Superoxide:superoxide oxidoreductase (rxn00206_c0), EC 1.15.1.1
   O2 + H2O2 => 2 H+ + 2 O2-  (cytosol)
   Genes: DNPFAC_17625 or DNPFAC_17625

rubber biosynthesis
1. Farnesyl diphosphate:Isopentenyl diphosphate farnesyl cistransferase (rxn03843_c0), EC 2.5.1.-
   Isopentenyldiphosphate + Farnesyldiphosphate => PPi + H+ + trans,trans,cis-Geranylgeranyl diphosphate  (cytosol)
   Genes: DNPFAC_06205

heterolactic fermentation
1. rxn11040 (rxn11040_c0), EC 1.1.1.343, 1.1.1.44
   NAD + 6-Phospho-D-gluconate => NADH + CO2 + D-Ribulose5-phosphate  (cytosol)
   Genes: DNPFAC_13220

Tyrosine metabolism
1. 4-fumarylacetoacetate fumarylhydrolase (rxn00993_c0), EC 3.7.1.2
   H+ + Fumarate + Acetoacetate <=> H2O + Fumarylacetoacetate  (cytosol)
   Genes: DNPFAC_01120
2. L-tyrosine carboxy-lyase (tyramine-forming) (rxn00529_c0), EC 4.1.1.25, 4.1.1.28
   H+ + L-Tyrosine => Tyramine + CO2  (cytosol)

D-Alanine metabolism
1. alanine racemase (rxn00283_c0), EC 5.1.1.1
   L-Alanine <=> D-Alanine  (cytosol)
   Genes: DNPFAC_08525
2. D-AlanineD-Alanine ligase (ADP-forming) (rxn00851_c0), EC 6.3.2.4
   ATP + 2 D-Alanine => ADP + Phosphate + H+ + Ala-Ala  (cytosol)
   Genes: DNPFAC_06135

superpathway of methylglyoxal degradation
1. D-lactate dehydrogenase (rxn08783_c0), EC 1.1.-.-, 1.1.2.4, 1.1.5.-
   D-Lactate + Ubiquinone-8 => Pyruvate + Ubiquinol-8  (cytosol)
   Genes: DNPFAC_10735

aerobic respiration I (cytochrome c)
1. dihydronicotinamide adenine dinucleotide-coenzyme Q reductase (rxn08975_c0), EC 1.6.5.2, 1.6.5.3, 1.6.5.9
   NADH + H+ + Ubiquinone-8 => NAD + Ubiquinol-8  (cytosol)
   Genes: DNPFAC_12000
2. fumarate reductase complex (i.e. FRD, involved in anaerobic respiration, repressed in aerobic respiration) (rxn09272_c0), EC 1.3.5.1, 1.3.99.1
   Succinate + Ubiquinone-8 => Fumarate + Ubiquinol-8  (cytosol)
   Genes: DNPFAC_03700 and DNPFAC_03690 and DNPFAC_03695 and DNPFAC_03695 and DNPFAC_03700

vancomycin resistance I
1. D-Ala-D-Ala dipeptidase (rxn07466_c0), EC 3.4.13.22, 3.4.17.14
   H2O + Ala-Ala <=> 2 D-Alanine  (cytosol)
   Genes: DNPFAC_03535

acetoin degradation
1. acetyl-CoA:acetoin O-acetyltransferase (rxn09953_c0), EC 2.3.1.190
   NAD + CoA + ACTN <=> NADH + Acetyl-CoA + H+ + Acetaldehyde  (cytosol)
   Genes: DNPFAC_12120 and DNPFAC_12120

ophiobolin F biosynthesis
1. geranylgeranyl-diphosphate:isopentenyl-diphosphate transtransferase (rxn05287_c0), EC 2.5.1.81
   Isopentenyldiphosphate + Geranylgeranyl diphosphate => PPi + H+ + pendp  (cytosol)
   Genes: DNPFAC_04370

enterobacterial common antigen biosynthesis
1. UDP-N-acetyl-D-glucosamine:undecaprenyl-phosphate N-acetyl-D-glucosamine phosphotransferase (rxn08040_c0), EC 2.7.8.33
   UDP-N-acetylglucosamine + Undecaprenylphosphate <=> UMP + Undecaprenyl diphospho N-acetyl-glucosamine  (cytosol)
   Genes: DNPFAC_13155 or DNPFAC_17800 or DNPFAC_22995

phenylmercury acetate degradation
1. Hg:NADP+ oxidoreductase (rxn02021_c0), EC 1.16.1.1
   NADP + Hg <=> NADPH + H+ + Hg2+  (cytosol)
   Genes: DNPFAC_11475

pyruvate to cytochrome bo oxidase electron transfer
1. pyruvic (cytochrome b1) dehydrogenase (rxn09167_c0), EC 1.2.2.2, 1.2.5.1
   H2O + Pyruvate + Ubiquinone-8 => CO2 + Acetate + Ubiquinol-8  (cytosol)
   Genes: DNPFAC_21480

long-chain fatty acid activation
1. acyl-coenzyme A ligase (rxn09449_c0), EC 6.2.1.3
   ATP + CoA + ocdca => PPi + AMP + H+ + strcoa  (cytosol)
   Genes: DNPFAC_00065 or DNPFAC_03195 or DNPFAC_05580 or DNPFAC_10605 or DNPFAC_12980 or DNPFAC_16065
2. acyl-coenzyme A ligase (rxn05736_c0), EC 6.2.1.3
   ATP + CoA + Myristic acid => PPi + AMP + H+ + Myristoyl-CoA  (cytosol)
   Genes: DNPFAC_00065 or DNPFAC_03195 or DNPFAC_05580 or DNPFAC_10605 or DNPFAC_12980 or DNPFAC_16065

Carbon fixation pathways in prokaryotes
1. Succinate:(acceptor) oxidoreductase (rxn00288_c0), EC 1.3.99.1
   FAD + Succinate + H+ => Fumarate + FADH2  (cytosol)
   Genes: DNPFAC_03700 and DNPFAC_03695

Styrene degradation
1. AMID5 (rxn03839_c0), EC 3.5.1.4
   H2O + Acrylamide => NH3 + Acrylate  (cytosol)
   Genes: DNPFAC_17010 or DNPFAC_19750

superpathway of histidine, purine, and pyrimidine biosynthesis
1. (S)-dihydroorotate:quinone oxidoreductase (rxn08335_c0), EC 1.3.3.1, 1.3.5.2
   S-Dihydroorotate + Ubiquinone-8 => Orotate + Ubiquinol-8  (cytosol)
   Genes: DNPFAC_16145 or DNPFAC_17105

9-decynoate biosynthesis
1. acyl-[acyl-carrier-protein] synthetase  (n-C10:0) (rxn08021_c0), EC 6.2.1.20
   ATP + Decanoate + ACP => PPi + AMP + H+ + Decanoyl-ACP  (cytosol)
   Genes: DNPFAC_00385 or DNPFAC_04730 or DNPFAC_08165 or DNPFAC_08195 or DNPFAC_10600 or DNPFAC_11680 or DNPFAC_20900

muropeptide degradation
1. L-alanyl-gamma-glutamate epimerase (rxn08100_c0), EC 5.1.1.-, 5.1.1.20
   L-alanine-D-glutamate <=> L-alanine-L-glutamate  (cytosol)
   Genes: DNPFAC_18805

sedoheptulose bisphosphate bypass
1. ATP:Sedoheptulose 7-phosphate 1-phosphotransferase (rxn01343_c0), EC 2.7.1.11
   ATP + Sedoheptulose7-phosphate => ADP + H+ + Sedoheptulose 1,7-bisphosphate  (cytosol)
   Genes: DNPFAC_04715 or DNPFAC_23370

superpathway of purine nucleotides de novo biosynthesis II
1. glycinamide ribonucleotide transformylase (rxn04783_c0), EC 2.1.2.-
   ATP + Formate + GAR => ADP + Phosphate + H+ + N-Formyl-GAR  (cytosol)
   Genes: DNPFAC_16200

pentose phosphate pathway (oxidative branch) I
1. D-glucose-6-phosphate:NADP+ 1-oxidoreductase (rxn00604_c0), EC 1.1.1.363, 1.1.1.49
   NADP + D-glucose-6-phosphate => NADPH + H+ + 6-phospho-D-glucono-1-5-lactone  (cytosol)
   Genes: DNPFAC_13225

Sphingolipid metabolism
1. Palmitoyl-CoA:L-serine C-palmitoyltransferase (decarboxylating) (rxn00948_c0), EC 2.3.1.50
   L-Serine + H+ + Palmitoyl-CoA => CoA + CO2 + 3-Dehydrosphinganine  (cytosol)
   Genes: DNPFAC_16990

lactate biosynthesis (archaea)
1. RXN-8075 (rxn24594_c0)
   Glyceraldehyde3-phosphate => Phosphate + enolaldehyde  (cytosol)
   Genes: DNPFAC_00550

thiazole biosynthesis II (aerobic bacteria)
1. thiazole synthase (rxn27289_c0), EC 2.8.1.10
   1-deoxy-D-xylulose5-phosphate + Iminoglycine + C-terminal Gly-NH-CH(2)-C(O)SH residue => 2 H2O + H+ + (2R,5Z)-4-methyl-5-[2-(phosphonatooxy)ethylidene]-2,5-dihydro-1,3-thiazole-2-carboxylate + C-terminal Gly-Gly residue  (cytosol)
   Genes: DNPFAC_17640
2. ATP:[ThiS] adenylyltransferase (rxn25839_c0), EC 2.7.7.73, 2.7.7.M15
   ATP + C-terminal Gly-Gly residue => PPi + Adenylated-ThiS-Proteins  (cytosol)
   Genes: DNPFAC_17660

pyruvate fermentation to acetate and lactate I
1. pyruvate:NAD+ 2-oxidoreductase (CoA-acetylating) (rxn00154_c0), EC 1.2.1.-, 1.2.1.M10, 1.2.4.1
   NAD + CoA + Pyruvate => NADH + CO2 + Acetyl-CoA  (cytosol)
   Genes: DNPFAC_03955

superpathway of branched chain amino acid biosynthesis
1. (R)-2,3-Dihydroxy-3-methylbutanoate:NADP+ oxidoreductase (isomerizing) (rxn15466_c0), EC 1.1.1.86
   NADP + (2R)-2,3-dihydroxy-3-methylbutanoate <=> NADPH + H+ + (2S)-2-hydroxy-2-methyl-3-oxobutanoate  (cytosol)
   Genes: DNPFAC_23420

ATP biosynthesis
1. F(1)-ATPase (rxn08173_c0), EC 3.6.3.14, 7.1.2.2
   ADP [cytosol] + Phosphate [cytosol] + 4 H+ [extracellular] <=> H2O [cytosol] + ATP [cytosol] + 3 H+ [cytosol]
   Genes: DNPFAC_18715 or DNPFAC_18690 or DNPFAC_18695 or DNPFAC_18720 or DNPFAC_18710 or DNPFAC_18705 or DNPFAC_18700

superpathway of fucose and rhamnose degradation
1. RXN0-5306 (rxn26307_c0), EC 5.1.3.-, 5.1.3.32
   alpha-L-Rhamnose <=> beta-L-Rhamnose  (cytosol)
   Genes: DNPFAC_17955
2. RXN0-5298 (rxn26305_c0), EC 5.1.3.-, 5.1.3.29
   6-deoxy-alpha-L-galactopyranose <=> 6-deoxy-beta-L-galactopyranose  (cytosol)
   Genes: DNPFAC_17955

thiamine diphosphate biosynthesis I (E. coli)
1. thiamin phosphate synthase (rxn23043_c0), EC 2.5.1.3
   2 H+ + 4-Amino-2-methyl-5-diphosphomethylpyrimidine + (2R,5Z)-4-methyl-5-[2-(phosphonatooxy)ethylidene]-2,5-dihydro-1,3-thiazole-2-carboxylate => CO2 + PPi + Thiamine phosphate  (cytosol)
   Genes: DNPFAC_17635

biotin biosynthesis II
1. L-lysine:8-amino-7-oxononanoate aminotransferase (rxn40439_c0), EC 2.6.1.105
   L-Lysine + 8-Amino-7-oxononanoate <=> 7-8-Diaminononanoate + Allysine  (cytosol)
   Genes: DNPFAC_12020

thiazole biosynthesis I (facultative anaerobic bacteria)
1. [c0] (rxn42709_c0), EC 4.1.99.19
   NADPH + S-Adenosyl-L-methionine + L-Tyrosine => NADP + L-Methionine + p-Cresol + 5'-Deoxyadenosine + Iminoglycine  (cytosol)
   Genes: DNPFAC_17655

ethylmalonyl-CoA pathway
1. RXN-8960 (rxn25270_c0), EC 4.2.1.148
   H2O + Mesaconyl-CoA <=> (2R,3S)-beta-methylmalyl-CoA  (cytosol)
   Genes: DNPFAC_09460

methylerythritol phosphate pathway I
1. [c0] (rxn43581_c0), EC 1.17.7.3
   H2O + 1-Hydroxy-2-methyl-2-butenyl 4-diphosphate + Oxidized-flavodoxins <=> 2 H+ + 2-C-methyl-D-erythritol2-4-cyclodiphosphate + Reduced-flavodoxins  (cytosol)
   Genes: DNPFAC_02710

UDP-N-acetyl-beta-L-fucosamine biosynthesis
1. UDP-2-acetamido-2,6-dideoxy-beta-L-talose 2-epimerase (rxn40418_c0), EC 5.1.3.28
   UDP-2-acetamido-2,6-dideoxy-beta-L-talose <=> UDP-2-acetamido-2,6-dideoxy-L-galactose(2-)  (cytosol)
   Genes: DNPFAC_13060 or DNPFAC_17820

lipoate biosynthesis and incorporation III (Bacillus)
1. octanoyl:GcvH transferase (rxn23336_c0), EC 2.3.1.181
   Octanoyl-ACP + Gcv-H <=> H+ + ACP + N(6)-octanoyl-L-lysine residue  (cytosol)
   Genes: DNPFAC_14835

mycobacterial sulfolipid biosynthesis
1. [c0] (rxn43470_c0), EC 2.8.2.37
   3-phosphoadenylylsulfate + TRHL => Adenosine 3-5-bisphosphate + H+ + 2-O-sulfo-alpha,alpha-trehalose  (cytosol)
   Genes: DNPFAC_12315

Entner-Doudoroff pathway III (semi-phosphorylative)
1. RXN-3443 (rxn23850_c0), EC 1.2.1.3
   H2O + NAD + Glyceraldehyde3-phosphate => NADH + 2 H+ + 3-Phosphoglycerate  (cytosol)
   Genes: DNPFAC_05860

thioredoxin pathway
1. NADPH-thioredoxin reductase (rxn27318_c0), EC 1.8.1.9
   NADP + Red-Thioredoxin <=> NADPH + H+ + Ox-Thioredoxin  (cytosol)
   Genes: DNPFAC_09180

tetrahydromethanopterin biosynthesis
1. [c0] (rxn46469_c0), EC 4.3.2.-
   4-(beta-D-ribofuranosyl)-N-succinylaminobenzene 5'-phosphate <=> Fumarate + (1S)-1-(4-aminophenyl)-1,4-anhydro-5-O-phosphonato-D-ribitol  (cytosol)
   Genes: DNPFAC_01175
2. [c0] (rxn46822_c0)
   (1S)-1-(4-aminophenyl)-1,4-anhydro-5-O-phosphonato-D-ribitol + [1-(2-amino-7-methyl-4-oxo-7,8-dihydro-3H-pteridin-6-yl)]ethyl diphosphate => PPi + [1-(2-amino-7-methyl-4-oxo-7,8-dihydro-3H-pteridin-6-yl)]ethyl-4-(beta-D-ribofuranosyl)aminobenzene 5'-phosphate  (cytosol)
   Genes: DNPFAC_01070

glycogen degradation I
1. maltodextrin phosphorylase (rxn26127_c0), EC 2.4.1.1
   Phosphate + Maltotetraose <=> Glucose-1-phosphate + Amylotriose  (cytosol)
   Genes: DNPFAC_18680

thiazole component of thiamine diphosphate biosynthesis I
1. cysteine:[ThiI sulfur-carrier protein]-L-cysteine sulfurtransferase desulfurase (rxn45692_c0)
   L-Cysteine + Sulfur-Carrier-Proteins-ThiI => L-Alanine + C15812  (cytosol)
   Genes: DNPFAC_05160

phosphopantothenate biosynthesis III (archaebacteria)
1. [c0] (rxn46480_c0), EC 2.1.2.11
   H2O + 3-Methyl-2-oxobutanoate + 5,10-Methylenetetrahydromethanopterin <=> 2-Dehydropantoate + H4MPT  (cytosol)
   Genes: DNPFAC_16155

aminopropanol phosphate biosynthesis II
1. L-2-amino-3-oxobutanoate decarboxylation (spontaneous) (rxn02666_c0)
   H+ + L-2-Amino-acetoacetate => CO2 + Aminoacetone  (cytosol)

L-lysine degradation VII
1. RXN-8243 (rxn24718_c0)
   H2O2 + 2-Oxo-6-aminocaproate => H2O + CO2 + 5-Aminopentanoate  (cytosol)

coenzyme M biosynthesis I
1. sulfomethyl thiazolidine synthase (rxn10603_c0)
   Sulfoacetaldehyde + L-Cysteine => 2-(sulfomethyl)thiazolidine-4-carboxylic acid + H2O  (cytosol)
2. coenzyme M synthase (rxn10479_c0)
   sulfoethylcysteine + H2O => NH3 + Pyruvate + CoM  (cytosol)

archaetidylinositol biosynthesis
1. rxn44994_c0, EC 2.7.8.39
   Inositol 3-phosphate + 5'-O-[({[(2S)-2,3-bis{[(3R,7R,11R)-3,7,11,15-tetramethylhexadecyl]oxy}propoxy]phosphinato}oxy)phosphinato]cytidine => CMP + H+ + (2S)-2,3-bis{[(3R,7R,11R)-3,7,11,15-tetramethylhexadecyl]oxy}propyl (1S,2R,3S,4S,5R,6R)-2,3,4,6-tetrahydroxy-5-(phosphonatooxy)cyclohexyl phosphate  (cytosol)
2. rxn47256_c0
   H2O + (2S)-2,3-bis{[(3R,7R,11R)-3,7,11,15-tetramethylhexadecyl]oxy}propyl (1S,2R,3S,4S,5R,6R)-2,3,4,6-tetrahydroxy-5-(phosphonatooxy)cyclohexyl phosphate => Phosphate + 2,3-O-diphytanyl-sn-glycero-1-phospho-myo-inositol  (cytosol)